One subsystem of Nostoc_sp__PCC_7107_net_KBase_model (jackmeersman/ComputationalBiologyResearch), a genome-scale metabolic model of Nostoc sp. PCC 7107: 19 reactions and 22 genes.
The model file names no subsystems; reactions are grouped by the subsystem or pathway that their identifiers have in BiGG, VMH, KEGG or MetaCyc, so a group may be only a fragment of its pathway.

1. L arogenate NADP oxidoreductase, EC 1.3.1.78, 1.3.1.79
   NADP + Pretyrosine => NADPH + CO2 + L-Tyrosine  (cytosol_0)
   Genes: kb|g.26316.CDS.2902

2. ATP:shikimate 3-phosphotransferase, EC 2.7.1.71
   ATP + Shikimate <=> ADP + H+ + 3-phosphoshikimate  (cytosol_0)
   Genes: kb|g.26316.CDS.1491

3. Phosphoenolpyruvate 3 phosphoshikimate 5 O 1 carboxyvinyl transferase, EC 2.5.1.19
   3-phosphoshikimate + Phosphoenolpyruvate => 5-O--1-Carboxyvinyl-3-phosphoshikimate + Phosphate  (cytosol_0)
   Genes: unknown gene

4. 5 O 1 Carboxyvinyl 3 phosphoshikimate phosphate lyase chorismate forming, EC 4.2.3.5
   5-O--1-Carboxyvinyl-3-phosphoshikimate => Phosphate + Chorismate  (cytosol_0)
   Genes: kb|g.26316.CDS.2086

5. Chorismate pyruvate-lyase (amino-accepting), EC 4.1.3.27
   L-Glutamine + Chorismate => Pyruvate + L-Glutamate + H+ + Anthranilate  (cytosol_0)
   Genes: (kb|g.26316.CDS.5877) and (kb|g.26316.CDS.1234)

6. N 5 Phospho D ribosylanthranilate pyrophosphate phosphoribosyl transferase, EC 2.4.2.18
   Anthranilate + PRPP => PPi + H+ + N-5-phosphoribosyl-anthranilate  (cytosol_0)
   Genes: kb|g.26316.CDS.370 or kb|g.26316.CDS.3379

7. N-(5-Phospho-beta-D-ribosyl)anthranilate ketol-isomerase, EC 5.3.1.24
   N-5-phosphoribosyl-anthranilate <=> 1-(2-carboxyphenylamino)-1-deoxyribulose 5-phosphate  (cytosol_0)
   Genes: kb|g.26316.CDS.1299

8. 1 2 Carboxyphenylamino 1 deoxy D ribulose 5 phosphate carboxy lyasecyclizing, EC 4.1.1.48
   H+ + 1-(2-carboxyphenylamino)-1-deoxyribulose 5-phosphate => H2O + CO2 + Indoleglycerol phosphate  (cytosol_0)
   Genes: kb|g.26316.CDS.5872 or kb|g.26316.CDS.515

9. 1S 2R 1 C indol 3 ylglycerol 3 phosphate D glyceraldehyde 3 phosphate lyase, EC 4.1.2.8, 4.2.1.20
   Indoleglycerol phosphate <=> Glyceraldehyde3-phosphate + indol  (cytosol_0)
   Genes: ((kb|g.26316.CDS.4215) and (kb|g.26316.CDS.5637)) or ((kb|g.26316.CDS.2495))

10. L serine hydro lyase adding indole L tryptophan forming, EC 4.2.1.122, 4.2.1.20
   L-Serine + indol => H2O + L-Tryptophan  (cytosol_0)
   Genes: ((kb|g.26316.CDS.5637) and (kb|g.26316.CDS.4215)) or ((kb|g.26316.CDS.2495))

11. Chorismate pyruvatemutase, EC 5.4.99.5
   Chorismate => Prephenate  (cytosol_0)
   Genes: kb|g.26316.CDS.2493

12. prephenate hydro lyase decarboxylating phenylpyruvate forming, EC 4.2.1.51, 4.2.1.91
   H+ + Prephenate => H2O + CO2 + Phenylpyruvate  (cytosol_0)
   Genes: kb|g.26316.CDS.2734

13. L arogenate 2 oxoglutarate aminotransferase, EC 2.6.1.57, 2.6.1.78
   Oxaloacetate + Pretyrosine <=> L-Aspartate + Prephenate  (cytosol_0)
   Genes: kb|g.26316.CDS.185

14. chorismate pyruvate lyase amino accepting anthranilate forming, EC 4.1.3.27
   NH3 + Chorismate => H2O + Pyruvate + H+ + Anthranilate  (cytosol_0)
   Genes: (kb|g.26316.CDS.1234) and (kb|g.26316.CDS.5877)

15. Shikimate NADP 3 oxidoreductase, EC 1.1.1.25, 1.1.1.282
   NADP + Shikimate <=> NADPH + H+ + 3-Dehydroshikimate  (cytosol_0)
   Genes: kb|g.26316.CDS.671

16. Phosphoenolpyruvate D erythrose 4 phosphate C 1 carboxyvinyltransferase phosphate hydrolysing 2 carboxy 2 oxoethyl forming, EC 2.5.1.54, 4.1.2.15
   H2O + Phosphoenolpyruvate + D-Erythrose4-phosphate => Phosphate + DAHP  (cytosol_0)
   Genes: (kb|g.26316.CDS.3402 or kb|g.26316.CDS.2250) and (kb|g.26316.CDS.5336)

17. 2 Dehydro 3 deoxy D arabino heptonate 7 phosphate phosphate lyase cyclyzing, EC 4.2.3.4
   DAHP => Phosphate + 5-Dehydroquinate  (cytosol_0)
   Genes: kb|g.26316.CDS.958

18. 3-Dehydroquinate hydro-lyase, EC 4.2.1.10
   5-Dehydroquinate => H2O + 3-Dehydroshikimate  (cytosol_0)
   Genes: kb|g.26316.CDS.2443

19. L-arogenate:NAD+ oxidoreductase, EC 1.3.1.43, 1.3.1.79
   NAD + Pretyrosine => NADH + CO2 + L-Tyrosine  (cytosol_0)
   Genes: kb|g.26316.CDS.2902

Subsystem: Phenylalanine, tyrosine and tryptophan biosynthesis